Aminosugar metabolism in Marvinbryantia formatexigens I-52, DSM 14469
Subsystem of AGORA 1.03 Marvinbryantia formatexigens I-52, DSM 14469, a genome-scale metabolic model of Marvinbryantia formatexigens I-52, DSM 14469. It holds 13 reactions and 19 genes.

1. N-Acetylglucosamine 2-Epimerase, EC 5.1.3.8
   N-acetyl-D-glucosamine ⇌ N-acetyl-D-mannosamine  (cytosol)
   Genes: 478749.5.peg.1507 or 478749.5.peg.1960

2. N-Acetyl-D-Mannosamine Kinase, EC 2.7.1.60
   N-acetyl-D-mannosamine + ATP → N-acetyl-D-mannosamine 6-phosphate(2-) + ADP + H+  (cytosol)
   Genes: 478749.5.peg.184

3. N-acetylmannosamine 6-phosphate epimerase, EC 5.1.3.9
   N-acetyl-D-mannosamine 6-phosphate(2-) ⇌ N-acetyl-D-glucosamine 6-phosphate(2-)  (cytosol)
   Genes: 478749.5.peg.185

4. N-Acetylglucosamine-6-Phosphate Deacetylase, EC 3.5.1.25
   N-acetyl-D-glucosamine 6-phosphate(2-) + H2O → acetate + D-Glucosamine 6-phosphate  (cytosol)
   Genes: 478749.5.peg.1279 or 478749.5.peg.2475

5. Glucosamine-6-Phosphate Deaminase, EC 3.5.99.6
   D-Glucosamine 6-phosphate + H2O → D-Fructose 6-phosphate + Ammonium  (cytosol)
   Genes: 478749.5.peg.1280 or 478749.5.peg.2474

6. Glutamine-Fructose-6-Phosphate Transaminase, EC 2.6.1.16
   D-Fructose 6-phosphate + L-glutamine → D-Glucosamine 6-phosphate + L-glutamate(1-)  (cytosol)
   Genes: 478749.5.peg.4306

7. UDP-N-acetyl-D-glucosamine 2-epimerase (Hydrolysis), EC 3.2.1.183, 5.1.3.14, 5.1.3.7
   H2O + UDP-N-acetyl-alpha-D-glucosamine(2-) ⇌ N-acetyl-D-mannosamine + H+ + UDP  (cytosol)
   Genes: 478749.5.peg.3775

8. N-Acetylneuraminate lyase, EC 4.1.3.3
   N-acetylneuraminate → N-acetyl-D-mannosamine + pyruvate  (cytosol)
   Genes: 478749.5.peg.183 or 478749.5.peg.3

9. UDP-N-Acetylglucosamine Diphosphorylase, EC 2.7.7.23
   N-Acetyl-D-glucosamine 1-phosphate + H+ + UTP → Diphosphate + UDP-N-acetyl-alpha-D-glucosamine(2-)  (cytosol)
   Genes: 478749.5.peg.1772

10. UDP-N-acetylglucosamine 2-epimerase, EC 5.1.3.14
   UDP-N-acetyl-alpha-D-glucosamine(2-) ⇌ UDP-N-acetyl-D-mannosamine  (cytosol)
   Genes: 478749.5.peg.3775

11. UDP-N-Acetylglucosamine 4-Epimerase, EC 5.1.3.2, 5.1.3.7
   UDP-N-acetyl-alpha-D-glucosamine(2-) ⇌ UDP-N-acetyl-D-galactosamine(2-)  (cytosol)
   Genes: 478749.5.peg.2485 or 478749.5.peg.2589 or 478749.5.peg.4288

12. UDP-N-acetylglucosamine 1-carboxyvinyltransferase (EC 2.5.1.7)
   Phosphoenolpyruvate + UDP-N-acetyl-alpha-D-glucosamine(2-) ⇌ phosphate + UDP-N-acetyl-3-O-(1-carboxyvinyl)-D-glucosamine  (cytosol)
   Genes: 478749.5.peg.2583 or 478749.5.peg.726

13. UDPgalactopyranose mutase, EC 5.4.99.9
   UDP-D-galactose(2-) → UDP-D-galacto-1,4-furanose  (cytosol)
   Genes: 478749.5.peg.2407